Lysine metabolism in Homo sapiens
Subsystem of blankName (QuantitativeBiology/ai-hackathon-humangem), a genome-scale metabolic model of Homo sapiens. It holds 42 reactions and 49 genes.

1. L-2-aminoadipate:2-oxoglutarate aminotransferase, EC 2.6.1.39
   2-oxoadipate + glutamate ⇌ AKG + L-2-aminoadipate  (cytosol)
   Genes: AADAT
   Evidence: PMID 8087205

2. N6,N6,N6-Trimethyl-L-lysine,2-oxoglutarate:oxygen oxidoreductase (3-hydroxylating), EC 1.14.11.8
   AKG + N6,N6,N6-trimethyl-L-lysine + O2 → 3-hydroxy-N6,N6,N6-trimethyl-L-lysine + CO2 + succinate  (cytosol)
   Genes: TMLHE

3. MAR06980, EC 2.1.2.1
   3-hydroxy-N6,N6,N6-trimethyl-L-lysine + H+ → 4-trimethylammoniobutanal + glycine  (cytosol)
   Genes: SHMT2

4. 4-Trimethylammoniobutanal:NAD+ 1-oxidoreductase, EC 1.2.1.47
   4-trimethylammoniobutanal + H2O + NAD+ → gamma-butyrobetaine + 2 H+ + NADH  (cytosol)
   Genes: ALDH9A1

5. 4-Trimethylammoniobutanoate,2-oxoglutarate:oxygen oxidoreductase (3-hydroxylating), EC 1.4.11.1
   AKG + gamma-butyrobetaine + O2 → CO2 + L-carnitine + succinate  (cytosol)
   Genes: BBOX1

6. [procollagen]-L-lysine,2-oxoglutarate:oxygen oxidoreductase (5-hydroxylating), EC 1.14.11.4
   [protein]-L-lysine + AKG + O2 → CO2 + procollagen-5-hydroxy-L-lysine + succinate  (cytosol)
   Genes: PLOD1 or PLOD3 or PLOD2

7. UDP-alpha-D-galactose:procollagen-5-hydroxy-L-lysine D-galactosyltransferase, EC 2.4.1.50
   procollagen-5-hydroxy-L-lysine + UDP-galactose → 5-(D-galactosyloxy)-L-lysine-procollagen + H+ + UDP  (cytosol)
   Genes: PLOD3 or COLGALT1 or COLGALT2

8. UDPglucose:5-(D-galactosyloxy)-L-lysine-procollagen D-glucosyltransferase, EC 2.4.1.66
   5-(D-galactosyloxy)-L-lysine-procollagen + UDP-glucose → 1,2-D-glucosyl-5-D-(galactosyloxy)-L-lysine-procollagen + H+ + UDP  (cytosol)
   Genes: PLOD3

9. (S)-2-amino-6-oxohexanoate hydro-lyase (spontaneous), EC 1.14.17.1
   1-piperideine-6-carboxylate + H+ + H2O ⇌ 2-aminoadipate 6-semialdehyde  (cytosol)
   Evidence: PMID 3443096, 3443096, 7759508, 7759508, 9763470, 3443096, 7759508, 3443096, 9763470, 7759508, 3443096, 9763470, 7759508, 9763470, 3443096, 9763470, 7759508, 3443096, 3443096, 9763470, 7759508, 9763470, 7759508, 3443096, 9763470, 7759508, 3443096, 9763470, 7759508, 9763470

10. L-2-aminoadipate-6-semialdehyde:NAD+ 6-oxidoreductase, EC 1.2.1.31
   2-aminoadipate 6-semialdehyde + H2O + NAD+ → 2 H+ + L-2-aminoadipate + NADH  (cytosol)
   Genes: ALDH7A1
   Evidence: PMID 2160277

11. L-lysine:oxygen 2-oxidoreductase (deaminating)
   FAD + H2O + lysine → 6-amino-2-oxohexanoate + FADH2 + H+ + NH3  (peroxisome)

12. MAR08018
   6-amino-2-oxohexanoate → delta1-piperideine-2-carboxylate + H2O  (peroxisome)

13. L-pipecolate:NAD+ 2-oxidoreductase
   delta1-piperideine-2-carboxylate + H+ + NADH → L-pipecolate + NAD+  (peroxisome)

14. L-Pipecolate:oxygen 1,6-oxidoreductase, EC 1.5.3.1, 1.5.3.7
   FAD + L-pipecolate → 1-piperideine-6-carboxylate + FADH2 + H+  (peroxisome)
   Genes: PIPOX

15. MAR08025, EC 2.1.1.43
   [protein]-L-lysine + SAM → H+ + histone-N6-methyl-L-lysine + SAH  (nucleus)
   Genes: (KMT2C and KMT2B) or (KMT2C and KMT2D) or SETD1A or SUV39H1 or DOT1L or EZH2 or EZH1 or NSD2 or KMT5B or ASH1L or KMT2A or KMT5C or SETDB2 or SETD1B or SETDB1 or SETD7 or NSD3 or SUV39H2 or NSD1 or SETMAR or EHMT1 or SETD2 or KMT5A or EHMT2

16. S-Adenosyl-L-methionine:histone-L-lysine N6-methyltransferase, EC 2.1.1.43
   H+ + histone-N6-methyl-L-lysine + SAH ⇌ histone-L-lysine + SAM  (nucleus)
   Genes: (KMT2C and KMT2B) or (KMT2C and KMT2D) or SETD1A or SUV39H1 or DOT1L or EZH2 or EZH1 or NSD2 or KMT5B or ASH1L or KMT2A or KMT5C or SETDB2 or SETD1B or SETDB1 or SETD7 or NSD3 or SUV39H2 or NSD1 or SETMAR or EHMT1 or SETD2 or KMT5A or SMYD3 or EHMT2

17. MAR08026, EC 2.1.1.43
   histone-N6-methyl-L-lysine + SAM → [protein]-N6,N6-dimethyl-L-lysine + H+ + SAH  (nucleus)
   Genes: (KMT2C and KMT2B) or (KMT2C and KMT2D) or SETD1A or SUV39H1 or DOT1L or EZH2 or EZH1 or NSD2 or KMT5B or ASH1L or KMT2A or KMT5C or SETDB2 or SETD1B or SETDB1 or SETD7 or NSD3 or SUV39H2 or NSD1 or SETMAR or EHMT1 or SETD2 or KMT5A or EHMT2

18. S-adenosyl-L-methionine:cytochrome-c-L-lysine N6-methyltransferase, EC 2.1.1.43
   [protein]-N6,N6-dimethyl-L-lysine + SAM → [protein]-N6,N6,N6-trimethyl-L-lysine + H+ + SAH  (nucleus)
   Genes: (KMT2C and KMT2B) or (KMT2C and KMT2D) or SETD1A or SUV39H1 or DOT1L or EZH2 or EZH1 or NSD2 or KMT5B or ASH1L or KMT2A or KMT5C or SETDB2 or SETD1B or SETDB1 or SETD7 or NSD3 or SUV39H2 or NSD1 or SETMAR or EHMT1 or SETD2 or KMT5A or EHMT2

19. MAR08029, EC 3.4.21.89, 3.4.-.-
   [protein]-N6,N6,N6-trimethyl-L-lysine + H2O → H+ + N6,N6,N6-trimethyl-L-lysine + [protein]  (endoplasmic reticulum)
   Genes: SPCS1 and SPCS2 and SPCS3 and SEC11A and SEC11C

20. Glycine Hydroxymethyltransferase, Mitochondrial, EC 2.1.2.1
   H+ + 3-hydroxy-N6,N6,N6-trimethyl-L-lysine → glycine + 4-trimethylammoniobutanal  (mitochondria)
   Genes: SHMT2
   Evidence: PMID 627563

21. Hydroxylation of 2-Oxoadipate, EC 1.1.1.172
   2-oxoadipate + H+ + NADH ⇌ NAD+ + 2-Hydroxyadipic Acid  (cytosol)
   Evidence: PMID 21962087

22. Hydrolysis of Acetyl-Lysine, EC 3.5.1.17
   H2O + Acetyl-L-Lysine ⇌ acetate + lysine  (cytosol)
   Evidence: PMID 21962087

23. MAR06974
   [protein] + lysine → [protein]-L-lysine + H2O  (cytosol)

24. MAR06975, EC 2.1.1.43
   [protein]-L-lysine + SAM → [protein]-N6-methyl-L-lysine + H+ + SAH  (cytosol)
   Genes: (KMT2C and KMT2B) or (KMT2C and KMT2D) or SETD1A or SUV39H1 or DOT1L or NSD2 or KMT5B or ASH1L or KMT2A or KMT5C or SETDB2 or SETD1B or SETDB1 or SETD7 or NSD3 or SUV39H2 or NSD1 or SETMAR or EHMT1 or SETD2 or KMT5A or SMYD3 or EHMT2

25. S-adenosyl-L-methionine:cytochrome-c-L-lysine N6-methyltransferase, EC 2.1.1.43
   [protein]-N6-methyl-L-lysine + SAM → [protein]-N6,N6-dimethyl-L-lysine + H+ + SAH  (cytosol)
   Genes: (KMT2C and KMT2B) or (KMT2C and KMT2D) or SETD1A or SUV39H1 or DOT1L or NSD2 or KMT5B or ASH1L or KMT2A or KMT5C or SETDB2 or SETD1B or SETDB1 or SETD7 or NSD3 or SUV39H2 or NSD1 or SETMAR or EHMT1 or SETD2 or KMT5A or SMYD3 or EHMT2

26. S-adenosyl-L-methionine:cytochrome-c-L-lysine N6-methyltransferase, EC 2.1.1.43
   [protein]-N6,N6-dimethyl-L-lysine + SAM → [protein]-N6,N6,N6-trimethyl-L-lysine + H+ + SAH  (cytosol)
   Genes: (KMT2C and KMT2B) or (KMT2C and KMT2D) or SETD1A or SUV39H1 or DOT1L or NSD2 or KMT5B or ASH1L or KMT2A or KMT5C or SETDB2 or SETD1B or SETDB1 or SETD7 or NSD3 or SUV39H2 or NSD1 or SETMAR or EHMT1 or SETD2 or KMT5A or SMYD3 or EHMT2

27. MAR06978, EC 3.4.21.89, 3.4.-.-
   [protein]-N6,N6,N6-trimethyl-L-lysine + H2O → [protein] + H+ + N6,N6,N6-trimethyl-L-lysine  (cytosol)
   Genes: SPCS1 and SPCS2 and SPCS3 and SEC11A and SEC11C

28. Formation of Homocitrulline, EC 2.1.3.8
   carbamoyl-phosphate + lysine ⇌ H+ + Pi + Homocitrulline  (cytosol)
   Evidence: PMID 21962087

29. Acetylation of Lysine
   acetyl-CoA + lysine → CoA + H+ + Acetyl-L-Lysine  (mitochondria)
   Evidence: PMID 21962087

30. N6-(L-1,3-Dicarboxypropyl)-L-lysine:NADP+ oxidoreductase (L-lysine-forming), EC 1.5.1.8
   AKG + H+ + lysine + NADPH → H2O + NADP+ + saccharopine  (mitochondria)
   Genes: AASS

31. N6-(L-1,3-Dicarboxypropyl)-L-lysine:NAD+ oxidoreductase, EC 1.5.1.9
   H2O + NAD+ + saccharopine → 2-aminoadipate 6-semialdehyde + glutamate + H+ + NADH  (mitochondria)
   Genes: AASS or SCCPDH
   Evidence: PMID 235294, 4774398

32. L-2-aminoadipate-6-semialdehyde:NAD+ 6-oxidoreductase, EC 1.2.1.31
   2-aminoadipate 6-semialdehyde + H2O + NAD+ → 2 H+ + L-2-aminoadipate + NADH  (mitochondria)
   Genes: ALDH7A1

33. L-2-aminoadipate:2-oxoglutarate aminotransferase, EC 2.6.1.39
   2-oxoadipate + glutamate ⇌ AKG + L-2-aminoadipate  (mitochondria)
   Genes: AADAT
   Evidence: PMID 8087205

34. N6-(L-1,3-Dicarboxypropyl)-L-lysine:NADP+ oxidoreductase, EC 1.5.1.10
   H2O + NADP+ + saccharopine → 2-aminoadipate 6-semialdehyde + glutamate + H+ + NADPH  (mitochondria)
   Genes: AASS
   Evidence: PMID 2117549

35. 2-Oxoadipate:lipoamde 2-oxidoreductase(decarboxylating and acceptor-succinylating), EC 1.2.4.2
   lipoamide + 2-(4-carboxy-1-hydroxybutyl)thiamine diphosphate → S-glutaryldihydrolipoamide + thiamin-PP  (mitochondria)
   Genes: (OGDH and DLST) or (DHTKD1 and DLST)
   Evidence: PMID 28757203, 32160276

36. Glutaryl-CoA:dihydrolipoamide S-succinyltransferase, EC 2.3.1.61
   CoA + S-glutaryldihydrolipoamide → dihydrolipoamide + glutaryl-CoA  (mitochondria)
   Genes: DLST
   Evidence: PMID 9620315, 28757203, 32160276

37. Acyl Coenzyme A Dehydrogenase for Glutaryl Coenzyme A, Forming Trans-Delta-2-Glutaryl Coenzyme A
   FAD + glutaryl-CoA → FADH2 + Trans-Delta-2-Glutaryl Coenzyme A  (mitochondria)
   Evidence: PMID 16573641, 18348873, 16111821
   Note: https://www.springer.com/gp/book/9789400957800

38. Acyl Coenzyme A Dehydrogenase for Glutaryl Coenzyme A, Forming 3-Hydroxy-Glutaryl Coenzyme A
   H2O + Trans-Delta-2-Glutaryl Coenzyme A → 3-Hydroxy-Glutaryl Coenzyme A  (mitochondria)
   Genes: AUH
   Evidence: PMID 16573641, 18348873, 16111821
   Note: https://www.springer.com/gp/book/9789400957800

39. Formation of 3-Hydroxy-Glutarate
   H2O + 3-Hydroxy-Glutaryl Coenzyme A → CoA + H+ + 3-Hydroxy-Glutarate  (mitochondria)
   Evidence: PMID 16573641, 18348873, 16111821
   Note: https://www.springer.com/gp/book/9789400957800

40. Formation of Glutaconyl Coenzyme A
   FAD + glutaryl-CoA → FADH2 + Glutaconyl Coenzyme A  (mitochondria)
   Evidence: PMID 16573641, 18348873, 16111821, 15922108
   Note: https://www.springer.com/gp/book/9789400957800

41. Formation of Glutaconic Acid
   H2O + Glutaconyl Coenzyme A → CoA + H+ + Glutaconate  (mitochondria)
   Evidence: PMID 16573641, 18348873, 16111821, 15922108
   Note: https://www.springer.com/gp/book/9789400957800

42. MAR20173, EC 1.2.4.-
   2-oxoadipate + H+ + thiamin-PP → CO2 + 2-(4-carboxy-1-hydroxybutyl)thiamine diphosphate  (mitochondria)
   Genes: OGDH or DHTKD1
   Evidence: PMID 29752936

Genes: KMT2C, KMT2B, KMT2D, SETD1A, SUV39H1, DOT1L, EZH2, EZH1, NSD2, KMT5B, ASH1L, KMT2A, KMT5C, SETDB2, SETD1B, SETDB1, SETD7, NSD3, SUV39H2, NSD1, SETMAR, EHMT1, SETD2, KMT5A, SMYD3, EHMT2, AASS, AADAT, OGDH, DLST, DHTKD1, SCCPDH, ALDH7A1, SPCS1, SPCS2, SPCS3, SEC11A, SEC11C, TMLHE, SHMT2, ALDH9A1, BBOX1, PLOD1, PLOD3, PLOD2, COLGALT1, COLGALT2, PIPOX, AUH